AGORA2 Clostridioides difficile QCD 97b34: Sulfur metabolism
Organism: Clostridioides difficile QCD 97b34
8 reactions and 22 genes.

1. S-Alkyl-L-cysteine S-oxide alkyl-sulfenate-lyase (ACOASL)
   S-Alkyl-L-cysteine S-oxide ⇌ 2-aminoacrylic acid + Alkyl sulfenate  (cytosol)
   Genes: QAD_RS0209905 or QAD_RS0213760 or QAD_RS0213955 or WP_009890930.1 or WP_032508336.1

2. thiol-containing-reductant:hydroperoxide oxidoreductase (H2O2OR)
   2 Aryl thiol + Hydroperoxide ⇌ Water + alcohol + Oxidized thiol-containing reductant (R-S-S-R)  (cytosol)
   Genes: bcp

3. 2-mercaptoethanesulfonate,acetoacetate:NADP+ oxidoreductase (MESAAOR)
   Acetoacetate + Coenzyme M + Nicotinamide adenine dinucleotide phosphate ⇌ Carbon dioxide + Nicotinamide adenine dinucleotide phosphate - reduced + 2-(2-Oxopropylthio)ethanesulfonate  (cytosol)
   Genes: trxB or WP_003434033.1

4. S-Methyl-3-phospho-1-thio-D-glycerate phosphohydrolase (MPTGPH)
   Water + S-Methyl-3-phospho-1-thio-D-glycerate ⇌ proton + S-Methyl-1-thio-D-glycerate + hydrogenphosphate  (cytosol)
   Genes: WP_009892188.1 or QAD_RS0218195

5. thiocyanate aminohydrolase (TCAH)
   Water + 2 proton + thiocyanate ⇌ Carbonyl sulfide + Ammonium  (cytosol)
   Genes: QAD_RS0210665

6. Thioredoxin reductase (EC 1.8.1.9) (TRDRr)
   proton + Nicotinamide adenine dinucleotide phosphate - reduced + Oxidized thioredoxin ⇌ Nicotinamide adenine dinucleotide phosphate + Reduced thioredoxin  (cytosol)
   Genes: QAD_RS0212005 or QAD_RS0210855 or KNZ77_RS08325 or QAD_RS0208915

7. Thiosulfate thiol sulfurtransferase (TSULST)
   2 Reduced glutathione + thiosulfate(2-) ⇌ Oxidized glutathione + Hydrogen sulfide + Sulfite  (cytosol)
   Genes: QAD_RS0204170 or WP_009888559.1 or QAD_RS0206400 or QAD_RS0218690 or WP_009892319.1 or QAD_RS0215185

8. Sulfite reductase (ferredoxin) (FXXRDO), EC 1.8.7.1
   3 Oxidized ferredoxin + 3 Water + Hydrogen sulfide ⇌ 3 Reduced ferredoxin + 2 proton + Sulfite  (cytosol)
   Genes: QAD_RS0212425